Reactions with no subsystem in Saccharomyces cerevisiae S288C (part 152 of 154)
Subsystem of pcYeast (hongzhonglu/Unified_Yeast_GEMs_Database), a genome-scale metabolic model of Saccharomyces cerevisiae S288C. It holds 16594 reactions and 677 genes.

16385. degradation of YHR064C Peptide (YHR064C_subunit_degradation)
   699 H2O + 699 ATP + YHR064C_subunit => 699 H+ + 699 phosphate + 44 L-glutamate + 3 L-methionine + 57 L-alanine + 15 L-glutamine + 699 ADP + 34 L-aspartate + 36 L-glycine + 16 L-arginine + 33 L-asparagine + 36 L-serine + 2 L-cysteine + 9 L-histidine + 37 L-isoleucine + 24 L-proline + 27 L-threonine + L-tryptophan + 12 L-tyrosine + 51 L-leucine + 39 L-lysine + 22 L-phenylalanine + 40 L-valine  (cytoplasm)
   Genes: Proteasome

16386. degradation of YGR285C Peptide (YGR285C_subunit_degradation)
   562 H2O + 562 ATP + YGR285C_subunit => 562 H+ + 562 phosphate + 42 L-glutamate + 3 L-methionine + 56 L-alanine + 10 L-glutamine + 562 ADP + 38 L-aspartate + 13 L-glycine + 26 L-arginine + 14 L-asparagine + 30 L-serine + L-cysteine + 7 L-histidine + 14 L-isoleucine + 15 L-proline + 22 L-threonine + 6 L-tryptophan + 9 L-tyrosine + 25 L-leucine + 56 L-lysine + 22 L-phenylalanine + 24 L-valine  (cytoplasm)
   Genes: Proteasome

16387. YHR064C Misfolding degradation (YHR064C_degradation_misfolding_cytoplasm)
   YHR064C_misfolding => YHR064C_subunit  (cytoplasm)

16388. biosynthesis of YGR285C Peptide (YGR285C_translation)
   1775 H2O + 907 ATP + 868 GTP + 3 Ala-tRNA(GCA) + 18 Ala-tRNA(GCC) + Ala-tRNA(GCG) + 34 Ala-tRNA(GCU) + 19 Arg-tRNA(AGA) + 7 Arg-tRNA(CGU) + 11 Asn-tRNA(AAC) + 3 Asn-tRNA(AAU) + 19 Asp-tRNA(GAC) + 19 Asp-tRNA(GAU) + 9 Gln-tRNA(CAA) + Gln-tRNA(CAG) + 38 Glu-tRNA(GAA) + 4 Glu-tRNA(GAG) + 3 Gly-tRNA(GGC) + 10 Gly-tRNA(GGU) + 4 His-tRNA(CAC) + 3 His-tRNA(CAU) + 7 Ile-tRNA(AUC) + 7 Ile-tRNA(AUU) + 3 Leu-tRNA(CUA) + Leu-tRNA(CUG) + Leu-tRNA(CUU) + 4 Leu-tRNA(UUA) + 16 Leu-tRNA(UUG) + 14 Lys-tRNA(AAA) + 42 Lys-tRNA(AAG) + Met1-tRNA(AUG1) + 2 Met2-tRNA(AUG) + 11 Phe-tRNA(UUC) + 11 Phe-tRNA(UUU) + 6 Pro-tRNA(CCA) + 2 Pro-tRNA(CCC) + 5 Pro-tRNA(CCU) + Ser-tRNA(AGC) + 2 Ser-tRNA(UCA) + 9 Ser-tRNA(UCC) + 13 Ser-tRNA(UCU) + 10 Thr-tRNA(ACC) + 11 Thr-tRNA(ACU) + 6 Trp-tRNA(UGG) + 5 Tyr-tRNA(UAC) + 4 Tyr-tRNA(UAU) + 10 Val-tRNA(GUC) + 2 Val-tRNA(GUG) + 12 Val-tRNA(GUU) + Cys-tRNA(UGU) + 2 Pro-tRNA(CCG) + 5 Ser-tRNA(AGU) + Thr-tRNA(ACG) => 1775 H+ + 1775 phosphate + 907 ADP + 868 GDP + 14 tRNA(AAA) + 11 tRNA(AAC) + 42 tRNA(AAG) + 3 tRNA(AAU) + 10 tRNA(ACC) + 11 tRNA(ACU) + 19 tRNA(AGA) + tRNA(AGC) + 7 tRNA(AUC) + 2 tRNA(AUG) + tRNA(AUG1) + 7 tRNA(AUU) + 9 tRNA(CAA) + 4 tRNA(CAC) + tRNA(CAG) + 3 tRNA(CAU) + 6 tRNA(CCA) + 2 tRNA(CCC) + 5 tRNA(CCU) + 7 tRNA(CGU) + 3 tRNA(CUA) + tRNA(CUG) + tRNA(CUU) + 38 tRNA(GAA) + 19 tRNA(GAC) + 4 tRNA(GAG) + 19 tRNA(GAU) + 3 tRNA(GCA) + 18 tRNA(GCC) + tRNA(GCG) + 34 tRNA(GCU) + 3 tRNA(GGC) + 10 tRNA(GGU) + 10 tRNA(GUC) + 2 tRNA(GUG) + 12 tRNA(GUU) + 5 tRNA(UAC) + 4 tRNA(UAU) + 2 tRNA(UCA) + 9 tRNA(UCC) + 13 tRNA(UCU) + 6 tRNA(UGG) + 4 tRNA(UUA) + 11 tRNA(UUC) + 16 tRNA(UUG) + 11 tRNA(UUU) + tRNA(ACG) + 5 tRNA(AGU) + 2 tRNA(CCG) + tRNA(UGU) + YGR285C_peptide  (cytoplasm)
   Genes: Ribosome

16389. YGR285C folding (YGR285C_folding_cytoplasm)
   YGR285C_peptide => YGR285C_folding  (cytoplasm)

16390. YGR285C Misfolding (YGR285C_misfolding_cytoplasm)
   YGR285C_folding => YGR285C_misfolding  (cytoplasm)

16391. YGR285C refolding (YGR285C_refolding_cytoplasm)
   YGR285C_misfolding => YGR285C_folding  (cytoplasm)

16392. YGR285C Misfolding degradation (YGR285C_degradation_misfolding_cytoplasm)
   YGR285C_misfolding => YGR285C_subunit  (cytoplasm)

16393. biosynthesis of YBL075C Peptide (YBL075C_translation)
   2664 H2O + 1364 ATP + 1300 GTP + 23 Ala-tRNA(GCA) + 10 Ala-tRNA(GCC) + 5 Ala-tRNA(GCG) + 21 Ala-tRNA(GCU) + 18 Arg-tRNA(AGA) + 3 Arg-tRNA(CGU) + 10 Asn-tRNA(AAC) + 22 Asn-tRNA(AAU) + 11 Asp-tRNA(GAC) + 40 Asp-tRNA(GAU) + 15 Gln-tRNA(CAA) + 5 Gln-tRNA(CAG) + 34 Glu-tRNA(GAA) + 15 Glu-tRNA(GAG) + 9 Gly-tRNA(GGC) + 2 Gly-tRNA(GGG) + 31 Gly-tRNA(GGU) + 2 His-tRNA(CAC) + 4 His-tRNA(CAU) + 5 Ile-tRNA(AUA) + 10 Ile-tRNA(AUC) + 24 Ile-tRNA(AUU) + 4 Leu-tRNA(CUA) + Leu-tRNA(CUC) + 2 Leu-tRNA(CUG) + 6 Leu-tRNA(CUU) + 21 Leu-tRNA(UUA) + 12 Leu-tRNA(UUG) + 21 Lys-tRNA(AAA) + 25 Lys-tRNA(AAG) + Met1-tRNA(AUG1) + 8 Met2-tRNA(AUG) + 13 Phe-tRNA(UUC) + 14 Phe-tRNA(UUU) + 7 Pro-tRNA(CCA) + 4 Pro-tRNA(CCC) + 12 Pro-tRNA(CCU) + Ser-tRNA(AGC) + 4 Ser-tRNA(UCA) + 9 Ser-tRNA(UCC) + 11 Ser-tRNA(UCG) + 16 Ser-tRNA(UCU) + 15 Thr-tRNA(ACA) + 11 Thr-tRNA(ACC) + 18 Thr-tRNA(ACU) + Trp-tRNA(UGG) + 3 Tyr-tRNA(UAC) + 10 Tyr-tRNA(UAU) + 6 Val-tRNA(GUA) + 5 Val-tRNA(GUC) + 8 Val-tRNA(GUG) + 20 Val-tRNA(GUU) + 11 Arg-tRNA(AGG) + Arg-tRNA(CGG) + 2 Cys-tRNA(UGU) + 11 Gly-tRNA(GGA) + 2 Pro-tRNA(CCG) + 3 Ser-tRNA(AGU) + 10 Thr-tRNA(ACG) + Arg-tRNA(CGA) => 2664 H+ + 2664 phosphate + 1364 ADP + 1300 GDP + 21 tRNA(AAA) + 10 tRNA(AAC) + 25 tRNA(AAG) + 22 tRNA(AAU) + 15 tRNA(ACA) + 11 tRNA(ACC) + 18 tRNA(ACU) + 18 tRNA(AGA) + tRNA(AGC) + 5 tRNA(AUA) + 10 tRNA(AUC) + 8 tRNA(AUG) + tRNA(AUG1) + 24 tRNA(AUU) + 15 tRNA(CAA) + 2 tRNA(CAC) + 5 tRNA(CAG) + 4 tRNA(CAU) + 7 tRNA(CCA) + 4 tRNA(CCC) + 12 tRNA(CCU) + 3 tRNA(CGU) + 4 tRNA(CUA) + tRNA(CUC) + 2 tRNA(CUG) + 6 tRNA(CUU) + 34 tRNA(GAA) + 11 tRNA(GAC) + 15 tRNA(GAG) + 40 tRNA(GAU) + 23 tRNA(GCA) + 10 tRNA(GCC) + 5 tRNA(GCG) + 21 tRNA(GCU) + 9 tRNA(GGC) + 2 tRNA(GGG) + 31 tRNA(GGU) + 6 tRNA(GUA) + 5 tRNA(GUC) + 8 tRNA(GUG) + 20 tRNA(GUU) + 3 tRNA(UAC) + 10 tRNA(UAU) + 4 tRNA(UCA) + 9 tRNA(UCC) + 11 tRNA(UCG) + 16 tRNA(UCU) + tRNA(UGG) + 21 tRNA(UUA) + 13 tRNA(UUC) + 12 tRNA(UUG) + 14 tRNA(UUU) + 10 tRNA(ACG) + 11 tRNA(AGG) + 3 tRNA(AGU) + 2 tRNA(CCG) + tRNA(CGG) + 11 tRNA(GGA) + 2 tRNA(UGU) + tRNA(CGA) + YBL075C_peptide  (cytoplasm)
   Genes: Ribosome

16394. YBL075C folding (YBL075C_folding_cytoplasm)
   YBL075C_peptide => YBL075C_folding  (cytoplasm)

16395. YBL075C Misfolding (YBL075C_misfolding_cytoplasm)
   YBL075C_folding => YBL075C_misfolding  (cytoplasm)

16396. YBL075C refolding (YBL075C_refolding_cytoplasm)
   YBL075C_misfolding => YBL075C_folding  (cytoplasm)

16397. YBL075C Misfolding degradation (YBL075C_degradation_misfolding_cytoplasm)
   YBL075C_misfolding => YBL075C_subunit  (cytoplasm)

16398. biosynthesis of YER103W Peptide (YER103W_translation)
   2642 H2O + 1356 ATP + 1286 GTP + 12 Ala-tRNA(GCA) + 17 Ala-tRNA(GCC) + 6 Ala-tRNA(GCG) + 30 Ala-tRNA(GCU) + 9 Arg-tRNA(AGA) + 5 Arg-tRNA(CGU) + 20 Asn-tRNA(AAC) + 13 Asn-tRNA(AAU) + 9 Asp-tRNA(GAC) + 36 Asp-tRNA(GAU) + 18 Gln-tRNA(CAA) + 5 Gln-tRNA(CAG) + 36 Glu-tRNA(GAA) + 17 Glu-tRNA(GAG) + 6 Gly-tRNA(GGC) + Gly-tRNA(GGG) + 34 Gly-tRNA(GGU) + 2 His-tRNA(CAC) + 3 His-tRNA(CAU) + 5 Ile-tRNA(AUA) + 12 Ile-tRNA(AUC) + 20 Ile-tRNA(AUU) + 9 Leu-tRNA(CUA) + 10 Leu-tRNA(CUG) + 2 Leu-tRNA(CUU) + 12 Leu-tRNA(UUA) + 13 Leu-tRNA(UUG) + 26 Lys-tRNA(AAA) + 24 Lys-tRNA(AAG) + Met1-tRNA(AUG1) + 6 Met2-tRNA(AUG) + 10 Phe-tRNA(UUC) + 18 Phe-tRNA(UUU) + 18 Pro-tRNA(CCA) + 3 Pro-tRNA(CCC) + 4 Pro-tRNA(CCU) + 2 Ser-tRNA(AGC) + 8 Ser-tRNA(UCA) + 6 Ser-tRNA(UCC) + 10 Ser-tRNA(UCG) + 11 Ser-tRNA(UCU) + 21 Thr-tRNA(ACA) + 5 Thr-tRNA(ACC) + 15 Thr-tRNA(ACU) + Trp-tRNA(UGG) + 5 Tyr-tRNA(UAC) + 7 Tyr-tRNA(UAU) + 9 Val-tRNA(GUA) + 4 Val-tRNA(GUC) + 11 Val-tRNA(GUG) + 20 Val-tRNA(GUU) + 14 Arg-tRNA(AGG) + 2 Cys-tRNA(UGU) + 8 Gly-tRNA(GGA) + 2 Pro-tRNA(CCG) + 2 Ser-tRNA(AGU) + 7 Thr-tRNA(ACG) => 2642 H+ + 2642 phosphate + 1356 ADP + 1286 GDP + 26 tRNA(AAA) + 20 tRNA(AAC) + 24 tRNA(AAG) + 13 tRNA(AAU) + 21 tRNA(ACA) + 5 tRNA(ACC) + 15 tRNA(ACU) + 9 tRNA(AGA) + 2 tRNA(AGC) + 5 tRNA(AUA) + 12 tRNA(AUC) + 6 tRNA(AUG) + tRNA(AUG1) + 20 tRNA(AUU) + 18 tRNA(CAA) + 2 tRNA(CAC) + 5 tRNA(CAG) + 3 tRNA(CAU) + 18 tRNA(CCA) + 3 tRNA(CCC) + 4 tRNA(CCU) + 5 tRNA(CGU) + 9 tRNA(CUA) + 10 tRNA(CUG) + 2 tRNA(CUU) + 36 tRNA(GAA) + 9 tRNA(GAC) + 17 tRNA(GAG) + 36 tRNA(GAU) + 12 tRNA(GCA) + 17 tRNA(GCC) + 6 tRNA(GCG) + 30 tRNA(GCU) + 6 tRNA(GGC) + tRNA(GGG) + 34 tRNA(GGU) + 9 tRNA(GUA) + 4 tRNA(GUC) + 11 tRNA(GUG) + 20 tRNA(GUU) + 5 tRNA(UAC) + 7 tRNA(UAU) + 8 tRNA(UCA) + 6 tRNA(UCC) + 10 tRNA(UCG) + 11 tRNA(UCU) + tRNA(UGG) + 12 tRNA(UUA) + 10 tRNA(UUC) + 13 tRNA(UUG) + 18 tRNA(UUU) + 7 tRNA(ACG) + 14 tRNA(AGG) + 2 tRNA(AGU) + 2 tRNA(CCG) + 8 tRNA(GGA) + 2 tRNA(UGU) + YER103W_peptide  (cytoplasm)
   Genes: Ribosome

16399. YER103W folding (YER103W_folding_cytoplasm)
   YER103W_peptide => YER103W_folding  (cytoplasm)

16400. YER103W Misfolding (YER103W_misfolding_cytoplasm)
   YER103W_folding => YER103W_misfolding  (cytoplasm)

16401. YER103W refolding (YER103W_refolding_cytoplasm)
   YER103W_misfolding => YER103W_folding  (cytoplasm)

16402. YER103W Misfolding degradation (YER103W_degradation_misfolding_cytoplasm)
   YER103W_misfolding => YER103W_subunit  (cytoplasm)

16403. biosynthesis of YNL007C Peptide (YNL007C_translation)
   1596 H2O + 890 ATP + 706 GTP + 2 Ala-tRNA(GCA) + 2 Ala-tRNA(GCC) + 2 Ala-tRNA(GCG) + 12 Ala-tRNA(GCU) + 9 Arg-tRNA(AGA) + 2 Arg-tRNA(CGU) + 4 Asn-tRNA(AAC) + 8 Asn-tRNA(AAU) + 7 Asp-tRNA(GAC) + 11 Asp-tRNA(GAU) + 13 Gln-tRNA(CAA) + 5 Gln-tRNA(CAG) + 11 Glu-tRNA(GAA) + 7 Glu-tRNA(GAG) + 16 Gly-tRNA(GGC) + Gly-tRNA(GGG) + 26 Gly-tRNA(GGU) + 5 His-tRNA(CAU) + 5 Ile-tRNA(AUA) + 2 Ile-tRNA(AUC) + 8 Ile-tRNA(AUU) + 5 Leu-tRNA(CUA) + Leu-tRNA(CUC) + 2 Leu-tRNA(CUG) + 2 Leu-tRNA(CUU) + 6 Leu-tRNA(UUA) + 5 Leu-tRNA(UUG) + 15 Lys-tRNA(AAA) + 14 Lys-tRNA(AAG) + Met1-tRNA(AUG1) + 7 Met2-tRNA(AUG) + 9 Phe-tRNA(UUC) + 12 Phe-tRNA(UUU) + 15 Pro-tRNA(CCA) + 2 Pro-tRNA(CCC) + 10 Pro-tRNA(CCU) + 3 Ser-tRNA(AGC) + 9 Ser-tRNA(UCA) + 2 Ser-tRNA(UCC) + Ser-tRNA(UCG) + 9 Ser-tRNA(UCU) + 7 Thr-tRNA(ACA) + 2 Thr-tRNA(ACC) + 6 Thr-tRNA(ACU) + Trp-tRNA(UGG) + 4 Tyr-tRNA(UAC) + 9 Tyr-tRNA(UAU) + 3 Val-tRNA(GUA) + 3 Val-tRNA(GUC) + Val-tRNA(GUG) + 4 Val-tRNA(GUU) + Arg-tRNA(AGG) + 13 Gly-tRNA(GGA) + Pro-tRNA(CCG) + 7 Ser-tRNA(AGU) + 2 Thr-tRNA(ACG) => 1596 H+ + 1596 phosphate + 890 ADP + 706 GDP + 15 tRNA(AAA) + 4 tRNA(AAC) + 14 tRNA(AAG) + 8 tRNA(AAU) + 7 tRNA(ACA) + 2 tRNA(ACC) + 6 tRNA(ACU) + 9 tRNA(AGA) + 3 tRNA(AGC) + 5 tRNA(AUA) + 2 tRNA(AUC) + 7 tRNA(AUG) + tRNA(AUG1) + 8 tRNA(AUU) + 13 tRNA(CAA) + 5 tRNA(CAG) + 5 tRNA(CAU) + 15 tRNA(CCA) + 2 tRNA(CCC) + 10 tRNA(CCU) + 2 tRNA(CGU) + 5 tRNA(CUA) + tRNA(CUC) + 2 tRNA(CUG) + 2 tRNA(CUU) + 11 tRNA(GAA) + 7 tRNA(GAC) + 7 tRNA(GAG) + 11 tRNA(GAU) + 2 tRNA(GCA) + 2 tRNA(GCC) + 2 tRNA(GCG) + 12 tRNA(GCU) + 16 tRNA(GGC) + tRNA(GGG) + 26 tRNA(GGU) + 3 tRNA(GUA) + 3 tRNA(GUC) + tRNA(GUG) + 4 tRNA(GUU) + 4 tRNA(UAC) + 9 tRNA(UAU) + 9 tRNA(UCA) + 2 tRNA(UCC) + tRNA(UCG) + 9 tRNA(UCU) + tRNA(UGG) + 6 tRNA(UUA) + 9 tRNA(UUC) + 5 tRNA(UUG) + 12 tRNA(UUU) + 2 tRNA(ACG) + tRNA(AGG) + 7 tRNA(AGU) + tRNA(CCG) + 13 tRNA(GGA) + YNL007C_peptide  (cytoplasm)
   Genes: Ribosome

16404. YNL007C folding (YNL007C_folding_cytoplasm)
   YNL007C_peptide => YNL007C_folding  (cytoplasm)

16405. YNL007C Misfolding (YNL007C_misfolding_cytoplasm)
   YNL007C_folding => YNL007C_misfolding  (cytoplasm)

16406. YNL007C refolding (YNL007C_refolding_cytoplasm)
   YNL007C_misfolding => YNL007C_folding  (cytoplasm)

16407. biosynthesis of HSP40 (HSP40_biosynthesis)
   YNL007C_folding + YNL064C_folding => HSP40  (cytoplasm)

16408. Degradation of HSP40 (HSP40_degradation)
   HSP40 => YNL007C_subunit + YNL064C_subunit  (cytoplasm)

16409. degradation of YNL007C Peptide (YNL007C_subunit_degradation)
   457 H2O + 457 ATP + YNL007C_subunit => 457 H+ + 457 phosphate + 18 L-glutamate + 8 L-methionine + 18 L-alanine + 18 L-glutamine + 457 ADP + 18 L-aspartate + 56 L-glycine + 12 L-arginine + 12 L-asparagine + 31 L-serine + 5 L-histidine + 15 L-isoleucine + 28 L-proline + 17 L-threonine + L-tryptophan + 13 L-tyrosine + 21 L-leucine + 29 L-lysine + 21 L-phenylalanine + 11 L-valine  (cytoplasm)
   Genes: Proteasome

16410. degradation of YNL064C Peptide (YNL064C_subunit_degradation)
   531 H2O + 531 ATP + YNL064C_subunit => 531 H+ + 531 phosphate + 37 L-glutamate + 6 L-methionine + 30 L-alanine + 14 L-glutamine + 531 ADP + 28 L-aspartate + 50 L-glycine + 19 L-arginine + 10 L-asparagine + 16 L-serine + 11 L-cysteine + 7 L-histidine + 28 L-isoleucine + 23 L-proline + 13 L-threonine + L-tryptophan + 11 L-tyrosine + 20 L-leucine + 41 L-lysine + 19 L-phenylalanine + 25 L-valine  (cytoplasm)
   Genes: Proteasome

16411. YNL007C Misfolding degradation (YNL007C_degradation_misfolding_cytoplasm)
   YNL007C_misfolding => YNL007C_subunit  (cytoplasm)

16412. biosynthesis of YNL064C Peptide (YNL064C_translation)
   1946 H2O + 1126 ATP + 820 GTP + 7 Ala-tRNA(GCA) + 11 Ala-tRNA(GCC) + 12 Ala-tRNA(GCU) + 12 Arg-tRNA(AGA) + 3 Arg-tRNA(CGU) + 7 Asn-tRNA(AAC) + 3 Asn-tRNA(AAU) + 6 Asp-tRNA(GAC) + 22 Asp-tRNA(GAU) + 13 Gln-tRNA(CAA) + Gln-tRNA(CAG) + 33 Glu-tRNA(GAA) + 4 Glu-tRNA(GAG) + 6 Gly-tRNA(GGC) + 42 Gly-tRNA(GGU) + 2 His-tRNA(CAC) + 5 His-tRNA(CAU) + 2 Ile-tRNA(AUA) + 12 Ile-tRNA(AUC) + 14 Ile-tRNA(AUU) + 5 Leu-tRNA(CUA) + Leu-tRNA(CUC) + 2 Leu-tRNA(CUU) + 8 Leu-tRNA(UUA) + 4 Leu-tRNA(UUG) + 19 Lys-tRNA(AAA) + 22 Lys-tRNA(AAG) + Met1-tRNA(AUG1) + 5 Met2-tRNA(AUG) + 10 Phe-tRNA(UUC) + 9 Phe-tRNA(UUU) + 19 Pro-tRNA(CCA) + Pro-tRNA(CCC) + 3 Pro-tRNA(CCU) + 2 Ser-tRNA(AGC) + 4 Ser-tRNA(UCA) + 3 Ser-tRNA(UCC) + 5 Ser-tRNA(UCU) + 5 Thr-tRNA(ACA) + Thr-tRNA(ACC) + 7 Thr-tRNA(ACU) + Trp-tRNA(UGG) + 4 Tyr-tRNA(UAC) + 7 Tyr-tRNA(UAU) + 4 Val-tRNA(GUA) + 10 Val-tRNA(GUC) + Val-tRNA(GUG) + 10 Val-tRNA(GUU) + 3 Arg-tRNA(AGG) + Arg-tRNA(CGG) + Cys-tRNA(UGC) + 10 Cys-tRNA(UGU) + 2 Gly-tRNA(GGA) + 2 Ser-tRNA(AGU) => 1946 H+ + 1946 phosphate + 1126 ADP + 820 GDP + 19 tRNA(AAA) + 7 tRNA(AAC) + 22 tRNA(AAG) + 3 tRNA(AAU) + 5 tRNA(ACA) + tRNA(ACC) + 7 tRNA(ACU) + 12 tRNA(AGA) + 2 tRNA(AGC) + 2 tRNA(AUA) + 12 tRNA(AUC) + 5 tRNA(AUG) + tRNA(AUG1) + 14 tRNA(AUU) + 13 tRNA(CAA) + 2 tRNA(CAC) + tRNA(CAG) + 5 tRNA(CAU) + 19 tRNA(CCA) + tRNA(CCC) + 3 tRNA(CCU) + 3 tRNA(CGU) + 5 tRNA(CUA) + tRNA(CUC) + 2 tRNA(CUU) + 33 tRNA(GAA) + 6 tRNA(GAC) + 4 tRNA(GAG) + 22 tRNA(GAU) + 7 tRNA(GCA) + 11 tRNA(GCC) + 12 tRNA(GCU) + 6 tRNA(GGC) + 42 tRNA(GGU) + 4 tRNA(GUA) + 10 tRNA(GUC) + tRNA(GUG) + 10 tRNA(GUU) + 4 tRNA(UAC) + 7 tRNA(UAU) + 4 tRNA(UCA) + 3 tRNA(UCC) + 5 tRNA(UCU) + tRNA(UGG) + 8 tRNA(UUA) + 10 tRNA(UUC) + 4 tRNA(UUG) + 9 tRNA(UUU) + 3 tRNA(AGG) + 2 tRNA(AGU) + tRNA(CGG) + 2 tRNA(GGA) + tRNA(UGC) + 10 tRNA(UGU) + YNL064C_peptide  (cytoplasm)
   Genes: Ribosome

16413. YNL064C folding (YNL064C_folding_cytoplasm)
   YNL064C_peptide => YNL064C_folding  (cytoplasm)

16414. YNL064C Misfolding (YNL064C_misfolding_cytoplasm)
   YNL064C_folding => YNL064C_misfolding  (cytoplasm)

16415. YNL064C refolding (YNL064C_refolding_cytoplasm)
   YNL064C_misfolding => YNL064C_folding  (cytoplasm)

16416. YNL064C Misfolding degradation (YNL064C_degradation_misfolding_cytoplasm)
   YNL064C_misfolding => YNL064C_subunit  (cytoplasm)

16417. biosynthesis of YPL106C Peptide (YPL106C_translation)
   2833 H2O + 1445 ATP + 1388 GTP + 4 Ala-tRNA(GCA) + 19 Ala-tRNA(GCC) + 41 Ala-tRNA(GCU) + 17 Arg-tRNA(AGA) + 8 Arg-tRNA(CGU) + 21 Asn-tRNA(AAC) + 8 Asn-tRNA(AAU) + 23 Asp-tRNA(GAC) + 23 Asp-tRNA(GAU) + 19 Gln-tRNA(CAA) + 3 Gln-tRNA(CAG) + 60 Glu-tRNA(GAA) + 12 Glu-tRNA(GAG) + 3 Gly-tRNA(GGC) + 31 Gly-tRNA(GGU) + 7 His-tRNA(CAC) + 5 His-tRNA(CAU) + 2 Ile-tRNA(AUA) + 16 Ile-tRNA(AUC) + 25 Ile-tRNA(AUU) + 6 Leu-tRNA(CUA) + 3 Leu-tRNA(CUU) + 17 Leu-tRNA(UUA) + 26 Leu-tRNA(UUG) + 17 Lys-tRNA(AAA) + 48 Lys-tRNA(AAG) + Met1-tRNA(AUG1) + 10 Met2-tRNA(AUG) + 15 Phe-tRNA(UUC) + 12 Phe-tRNA(UUU) + 24 Pro-tRNA(CCA) + Pro-tRNA(CCC) + 6 Pro-tRNA(CCU) + Ser-tRNA(AGC) + 3 Ser-tRNA(UCA) + 11 Ser-tRNA(UCC) + 23 Ser-tRNA(UCU) + 7 Thr-tRNA(ACA) + 10 Thr-tRNA(ACC) + 27 Thr-tRNA(ACU) + 4 Trp-tRNA(UGG) + 18 Tyr-tRNA(UAC) + Tyr-tRNA(UAU) + Val-tRNA(GUA) + 12 Val-tRNA(GUC) + 32 Val-tRNA(GUU) + Arg-tRNA(AGG) + 3 Cys-tRNA(UGC) + 2 Cys-tRNA(UGU) + Gly-tRNA(GGA) + Ser-tRNA(AGU) + 2 Thr-tRNA(ACG) => 2833 H+ + 2833 phosphate + 1445 ADP + 1388 GDP + 17 tRNA(AAA) + 21 tRNA(AAC) + 48 tRNA(AAG) + 8 tRNA(AAU) + 7 tRNA(ACA) + 10 tRNA(ACC) + 27 tRNA(ACU) + 17 tRNA(AGA) + tRNA(AGC) + 2 tRNA(AUA) + 16 tRNA(AUC) + 10 tRNA(AUG) + tRNA(AUG1) + 25 tRNA(AUU) + 19 tRNA(CAA) + 7 tRNA(CAC) + 3 tRNA(CAG) + 5 tRNA(CAU) + 24 tRNA(CCA) + tRNA(CCC) + 6 tRNA(CCU) + 8 tRNA(CGU) + 6 tRNA(CUA) + 3 tRNA(CUU) + 60 tRNA(GAA) + 23 tRNA(GAC) + 12 tRNA(GAG) + 23 tRNA(GAU) + 4 tRNA(GCA) + 19 tRNA(GCC) + 41 tRNA(GCU) + 3 tRNA(GGC) + 31 tRNA(GGU) + tRNA(GUA) + 12 tRNA(GUC) + 32 tRNA(GUU) + 18 tRNA(UAC) + tRNA(UAU) + 3 tRNA(UCA) + 11 tRNA(UCC) + 23 tRNA(UCU) + 4 tRNA(UGG) + 17 tRNA(UUA) + 15 tRNA(UUC) + 26 tRNA(UUG) + 12 tRNA(UUU) + 2 tRNA(ACG) + tRNA(AGG) + tRNA(AGU) + tRNA(GGA) + 3 tRNA(UGC) + 2 tRNA(UGU) + YPL106C_peptide  (cytoplasm)
   Genes: Ribosome

16418. YPL106C folding (YPL106C_folding_cytoplasm)
   YPL106C_peptide => YPL106C_folding  (cytoplasm)

16419. YPL106C Misfolding (YPL106C_misfolding_cytoplasm)
   YPL106C_folding => YPL106C_misfolding  (cytoplasm)

16420. YPL106C refolding (YPL106C_refolding_cytoplasm)
   YPL106C_misfolding => YPL106C_folding  (cytoplasm)

16421. biosynthesis of SSE (SSE_biosynthesis)
   YPL106C_folding + YBR169C_folding => SSE  (cytoplasm)

16422. Degradation of SSE (SSE_degradation)
   SSE => YPL106C_subunit + YBR169C_subunit  (cytoplasm)

16423. degradation of YPL106C Peptide (YPL106C_subunit_degradation)
   900 H2O + 900 ATP + YPL106C_subunit => 900 H+ + 900 phosphate + 72 L-glutamate + 11 L-methionine + 64 L-alanine + 22 L-glutamine + 900 ADP + 46 L-aspartate + 35 L-glycine + 26 L-arginine + 29 L-asparagine + 39 L-serine + 5 L-cysteine + 12 L-histidine + 43 L-isoleucine + 31 L-proline + 46 L-threonine + 4 L-tryptophan + 19 L-tyrosine + 52 L-leucine + 65 L-lysine + 27 L-phenylalanine + 45 L-valine  (cytoplasm)
   Genes: Proteasome

16424. degradation of YBR169C Peptide (YBR169C_subunit_degradation)
   900 H2O + 900 ATP + YBR169C_subunit => 900 H+ + 900 phosphate + 55 L-glutamate + 10 L-methionine + 54 L-alanine + 17 L-glutamine + 900 ADP + 55 L-aspartate + 34 L-glycine + 33 L-arginine + 37 L-asparagine + 43 L-serine + 4 L-cysteine + 9 L-histidine + 41 L-isoleucine + 31 L-proline + 48 L-threonine + 4 L-tryptophan + 21 L-tyrosine + 54 L-leucine + 63 L-lysine + 28 L-phenylalanine + 52 L-valine  (cytoplasm)
   Genes: Proteasome

16425. YPL106C Misfolding degradation (YPL106C_degradation_misfolding_cytoplasm)
   YPL106C_misfolding => YPL106C_subunit  (cytoplasm)

16426. biosynthesis of YBR169C Peptide (YBR169C_translation)
   2840 H2O + 1452 ATP + 1388 GTP + 16 Ala-tRNA(GCA) + 14 Ala-tRNA(GCC) + 5 Ala-tRNA(GCG) + 19 Ala-tRNA(GCU) + 14 Arg-tRNA(AGA) + 7 Arg-tRNA(CGU) + 15 Asn-tRNA(AAC) + 22 Asn-tRNA(AAU) + 15 Asp-tRNA(GAC) + 40 Asp-tRNA(GAU) + 12 Gln-tRNA(CAA) + 5 Gln-tRNA(CAG) + 39 Glu-tRNA(GAA) + 16 Glu-tRNA(GAG) + 8 Gly-tRNA(GGC) + 4 Gly-tRNA(GGG) + 18 Gly-tRNA(GGU) + 4 His-tRNA(CAC) + 5 His-tRNA(CAU) + 3 Ile-tRNA(AUA) + 9 Ile-tRNA(AUC) + 29 Ile-tRNA(AUU) + 8 Leu-tRNA(CUA) + 3 Leu-tRNA(CUC) + 5 Leu-tRNA(CUG) + 4 Leu-tRNA(CUU) + 21 Leu-tRNA(UUA) + 13 Leu-tRNA(UUG) + 38 Lys-tRNA(AAA) + 25 Lys-tRNA(AAG) + Met1-tRNA(AUG1) + 9 Met2-tRNA(AUG) + 15 Phe-tRNA(UUC) + 13 Phe-tRNA(UUU) + 11 Pro-tRNA(CCA) + 4 Pro-tRNA(CCC) + 11 Pro-tRNA(CCU) + 5 Ser-tRNA(AGC) + 11 Ser-tRNA(UCA) + 6 Ser-tRNA(UCC) + 6 Ser-tRNA(UCG) + 14 Ser-tRNA(UCU) + 8 Thr-tRNA(ACA) + 10 Thr-tRNA(ACC) + 26 Thr-tRNA(ACU) + 4 Trp-tRNA(UGG) + 9 Tyr-tRNA(UAC) + 12 Tyr-tRNA(UAU) + 10 Val-tRNA(GUA) + 11 Val-tRNA(GUC) + 13 Val-tRNA(GUG) + 18 Val-tRNA(GUU) + 8 Arg-tRNA(AGG) + 4 Arg-tRNA(CGC) + 2 Cys-tRNA(UGC) + 2 Cys-tRNA(UGU) + 4 Gly-tRNA(GGA) + 5 Pro-tRNA(CCG) + Ser-tRNA(AGU) + 4 Thr-tRNA(ACG) => 2840 H+ + 2840 phosphate + 1452 ADP + 1388 GDP + 38 tRNA(AAA) + 15 tRNA(AAC) + 25 tRNA(AAG) + 22 tRNA(AAU) + 8 tRNA(ACA) + 10 tRNA(ACC) + 26 tRNA(ACU) + 14 tRNA(AGA) + 5 tRNA(AGC) + 3 tRNA(AUA) + 9 tRNA(AUC) + 9 tRNA(AUG) + tRNA(AUG1) + 29 tRNA(AUU) + 12 tRNA(CAA) + 4 tRNA(CAC) + 5 tRNA(CAG) + 5 tRNA(CAU) + 11 tRNA(CCA) + 4 tRNA(CCC) + 11 tRNA(CCU) + 7 tRNA(CGU) + 8 tRNA(CUA) + 3 tRNA(CUC) + 5 tRNA(CUG) + 4 tRNA(CUU) + 39 tRNA(GAA) + 15 tRNA(GAC) + 16 tRNA(GAG) + 40 tRNA(GAU) + 16 tRNA(GCA) + 14 tRNA(GCC) + 5 tRNA(GCG) + 19 tRNA(GCU) + 8 tRNA(GGC) + 4 tRNA(GGG) + 18 tRNA(GGU) + 10 tRNA(GUA) + 11 tRNA(GUC) + 13 tRNA(GUG) + 18 tRNA(GUU) + 9 tRNA(UAC) + 12 tRNA(UAU) + 11 tRNA(UCA) + 6 tRNA(UCC) + 6 tRNA(UCG) + 14 tRNA(UCU) + 4 tRNA(UGG) + 21 tRNA(UUA) + 15 tRNA(UUC) + 13 tRNA(UUG) + 13 tRNA(UUU) + 4 tRNA(ACG) + 8 tRNA(AGG) + tRNA(AGU) + 5 tRNA(CCG) + 4 tRNA(CGC) + 4 tRNA(GGA) + 2 tRNA(UGC) + 2 tRNA(UGU) + YBR169C_peptide  (cytoplasm)
   Genes: Ribosome

16427. YBR169C folding (YBR169C_folding_cytoplasm)
   YBR169C_peptide => YBR169C_folding  (cytoplasm)

16428. YBR169C Misfolding (YBR169C_misfolding_cytoplasm)
   YBR169C_folding => YBR169C_misfolding  (cytoplasm)

16429. YBR169C refolding (YBR169C_refolding_cytoplasm)
   YBR169C_misfolding => YBR169C_folding  (cytoplasm)

16430. YBR169C Misfolding degradation (YBR169C_degradation_misfolding_cytoplasm)
   YBR169C_misfolding => YBR169C_subunit  (cytoplasm)

16431. biosynthesis of YMR186W Peptide (YMR186W_translation)
   2856 H2O + 1444 ATP + 1412 GTP + 4 Ala-tRNA(GCA) + 10 Ala-tRNA(GCC) + 30 Ala-tRNA(GCU) + 24 Arg-tRNA(AGA) + 3 Arg-tRNA(CGU) + 18 Asn-tRNA(AAC) + 10 Asn-tRNA(AAU) + 22 Asp-tRNA(GAC) + 24 Asp-tRNA(GAU) + 21 Gln-tRNA(CAA) + Gln-tRNA(CAG) + 77 Glu-tRNA(GAA) + 19 Glu-tRNA(GAG) + Gly-tRNA(GGC) + 24 Gly-tRNA(GGU) + His-tRNA(CAC) + 3 His-tRNA(CAU) + Ile-tRNA(AUA) + 19 Ile-tRNA(AUC) + 27 Ile-tRNA(AUU) + 5 Leu-tRNA(CUA) + 2 Leu-tRNA(CUG) + Leu-tRNA(CUU) + 14 Leu-tRNA(UUA) + 46 Leu-tRNA(UUG) + 24 Lys-tRNA(AAA) + 49 Lys-tRNA(AAG) + Met1-tRNA(AUG1) + 12 Met2-tRNA(AUG) + 25 Phe-tRNA(UUC) + 9 Phe-tRNA(UUU) + 26 Pro-tRNA(CCA) + Pro-tRNA(CCU) + Ser-tRNA(UCA) + 10 Ser-tRNA(UCC) + 31 Ser-tRNA(UCU) + 2 Thr-tRNA(ACA) + 16 Thr-tRNA(ACC) + 22 Thr-tRNA(ACU) + 5 Trp-tRNA(UGG) + 15 Tyr-tRNA(UAC) + 4 Tyr-tRNA(UAU) + 2 Val-tRNA(GUA) + 13 Val-tRNA(GUC) + Val-tRNA(GUG) + 26 Val-tRNA(GUU) + 3 Ser-tRNA(AGU) => 2856 H+ + 2856 phosphate + 1444 ADP + 1412 GDP + 24 tRNA(AAA) + 18 tRNA(AAC) + 49 tRNA(AAG) + 10 tRNA(AAU) + 2 tRNA(ACA) + 16 tRNA(ACC) + 22 tRNA(ACU) + 24 tRNA(AGA) + tRNA(AUA) + 19 tRNA(AUC) + 12 tRNA(AUG) + tRNA(AUG1) + 27 tRNA(AUU) + 21 tRNA(CAA) + tRNA(CAC) + tRNA(CAG) + 3 tRNA(CAU) + 26 tRNA(CCA) + tRNA(CCU) + 3 tRNA(CGU) + 5 tRNA(CUA) + 2 tRNA(CUG) + tRNA(CUU) + 77 tRNA(GAA) + 22 tRNA(GAC) + 19 tRNA(GAG) + 24 tRNA(GAU) + 4 tRNA(GCA) + 10 tRNA(GCC) + 30 tRNA(GCU) + tRNA(GGC) + 24 tRNA(GGU) + 2 tRNA(GUA) + 13 tRNA(GUC) + tRNA(GUG) + 26 tRNA(GUU) + 15 tRNA(UAC) + 4 tRNA(UAU) + tRNA(UCA) + 10 tRNA(UCC) + 31 tRNA(UCU) + 5 tRNA(UGG) + 14 tRNA(UUA) + 25 tRNA(UUC) + 46 tRNA(UUG) + 9 tRNA(UUU) + 3 tRNA(AGU) + YMR186W_peptide  (cytoplasm)
   Genes: Ribosome

16432. YMR186W folding (YMR186W_folding_cytoplasm)
   YMR186W_peptide => YMR186W_folding  (cytoplasm)

16433. YMR186W Misfolding (YMR186W_misfolding_cytoplasm)
   YMR186W_folding => YMR186W_misfolding  (cytoplasm)

16434. YMR186W refolding (YMR186W_refolding_cytoplasm)
   YMR186W_misfolding => YMR186W_folding  (cytoplasm)

16435. biosynthesis of HSP90 (HSP90_biosynthesis)
   YMR186W_folding + YPL240C_folding => HSP90  (cytoplasm)

16436. Degradation of HSP90 (HSP90_degradation)
   HSP90 => YMR186W_subunit + YPL240C_subunit  (cytoplasm)

16437. degradation of YMR186W Peptide (YMR186W_subunit_degradation)
   916 H2O + 916 ATP + YMR186W_subunit => 916 H+ + 916 phosphate + 96 L-glutamate + 13 L-methionine + 44 L-alanine + 22 L-glutamine + 916 ADP + 46 L-aspartate + 25 L-glycine + 27 L-arginine + 28 L-asparagine + 45 L-serine + 4 L-histidine + 47 L-isoleucine + 27 L-proline + 40 L-threonine + 5 L-tryptophan + 19 L-tyrosine + 68 L-leucine + 73 L-lysine + 34 L-phenylalanine + 42 L-valine  (cytoplasm)
   Genes: Proteasome

16438. degradation of YPL240C Peptide (YPL240C_subunit_degradation)
   921 H2O + 921 ATP + YPL240C_subunit => 921 H+ + 921 phosphate + 95 L-glutamate + 13 L-methionine + 43 L-alanine + 22 L-glutamine + 921 ADP + 47 L-aspartate + 24 L-glycine + 27 L-arginine + 26 L-asparagine + 49 L-serine + 4 L-histidine + 49 L-isoleucine + 27 L-proline + 40 L-threonine + 5 L-tryptophan + 20 L-tyrosine + 66 L-leucine + 77 L-lysine + 33 L-phenylalanine + 42 L-valine  (cytoplasm)
   Genes: Proteasome

16439. YMR186W Misfolding degradation (YMR186W_degradation_misfolding_cytoplasm)
   YMR186W_misfolding => YMR186W_subunit  (cytoplasm)

16440. biosynthesis of YPL240C Peptide (YPL240C_translation)
   2913 H2O + 1493 ATP + 1420 GTP + 4 Ala-tRNA(GCA) + 12 Ala-tRNA(GCC) + Ala-tRNA(GCG) + 26 Ala-tRNA(GCU) + 21 Arg-tRNA(AGA) + 3 Arg-tRNA(CGU) + 17 Asn-tRNA(AAC) + 9 Asn-tRNA(AAU) + 24 Asp-tRNA(GAC) + 23 Asp-tRNA(GAU) + 20 Gln-tRNA(CAA) + 2 Gln-tRNA(CAG) + 76 Glu-tRNA(GAA) + 19 Glu-tRNA(GAG) + Gly-tRNA(GGC) + 23 Gly-tRNA(GGU) + His-tRNA(CAC) + 3 His-tRNA(CAU) + 3 Ile-tRNA(AUA) + 21 Ile-tRNA(AUC) + 25 Ile-tRNA(AUU) + 4 Leu-tRNA(CUA) + Leu-tRNA(CUC) + Leu-tRNA(CUG) + 12 Leu-tRNA(UUA) + 48 Leu-tRNA(UUG) + 24 Lys-tRNA(AAA) + 53 Lys-tRNA(AAG) + Met1-tRNA(AUG1) + 12 Met2-tRNA(AUG) + 23 Phe-tRNA(UUC) + 10 Phe-tRNA(UUU) + 25 Pro-tRNA(CCA) + Pro-tRNA(CCU) + Ser-tRNA(AGC) + 3 Ser-tRNA(UCA) + 14 Ser-tRNA(UCC) + 2 Ser-tRNA(UCG) + 25 Ser-tRNA(UCU) + 2 Thr-tRNA(ACA) + 13 Thr-tRNA(ACC) + 24 Thr-tRNA(ACU) + 5 Trp-tRNA(UGG) + 16 Tyr-tRNA(UAC) + 4 Tyr-tRNA(UAU) + 4 Val-tRNA(GUA) + 8 Val-tRNA(GUC) + 2 Val-tRNA(GUG) + 28 Val-tRNA(GUU) + 3 Arg-tRNA(AGG) + Pro-tRNA(CCG) + 4 Ser-tRNA(AGU) + Thr-tRNA(ACG) => 2913 H+ + 2913 phosphate + 1493 ADP + 1420 GDP + 24 tRNA(AAA) + 17 tRNA(AAC) + 53 tRNA(AAG) + 9 tRNA(AAU) + 2 tRNA(ACA) + 13 tRNA(ACC) + 24 tRNA(ACU) + 21 tRNA(AGA) + tRNA(AGC) + 3 tRNA(AUA) + 21 tRNA(AUC) + 12 tRNA(AUG) + tRNA(AUG1) + 25 tRNA(AUU) + 20 tRNA(CAA) + tRNA(CAC) + 2 tRNA(CAG) + 3 tRNA(CAU) + 25 tRNA(CCA) + tRNA(CCU) + 3 tRNA(CGU) + 4 tRNA(CUA) + tRNA(CUC) + tRNA(CUG) + 76 tRNA(GAA) + 24 tRNA(GAC) + 19 tRNA(GAG) + 23 tRNA(GAU) + 4 tRNA(GCA) + 12 tRNA(GCC) + tRNA(GCG) + 26 tRNA(GCU) + tRNA(GGC) + 23 tRNA(GGU) + 4 tRNA(GUA) + 8 tRNA(GUC) + 2 tRNA(GUG) + 28 tRNA(GUU) + 16 tRNA(UAC) + 4 tRNA(UAU) + 3 tRNA(UCA) + 14 tRNA(UCC) + 2 tRNA(UCG) + 25 tRNA(UCU) + 5 tRNA(UGG) + 12 tRNA(UUA) + 23 tRNA(UUC) + 48 tRNA(UUG) + 10 tRNA(UUU) + tRNA(ACG) + 3 tRNA(AGG) + 4 tRNA(AGU) + tRNA(CCG) + YPL240C_peptide  (cytoplasm)
   Genes: Ribosome

16441. YPL240C folding (YPL240C_folding_cytoplasm)
   YPL240C_peptide => YPL240C_folding  (cytoplasm)

16442. YPL240C Misfolding (YPL240C_misfolding_cytoplasm)
   YPL240C_folding => YPL240C_misfolding  (cytoplasm)

16443. YPL240C refolding (YPL240C_refolding_cytoplasm)
   YPL240C_misfolding => YPL240C_folding  (cytoplasm)

16444. YPL240C Misfolding degradation (YPL240C_degradation_misfolding_cytoplasm)
   YPL240C_misfolding => YPL240C_subunit  (cytoplasm)

16445. biosynthesis of YEL003W Peptide (YEL003W_translation)
   457 H2O + 233 ATP + 224 GTP + 3 Ala-tRNA(GCA) + Ala-tRNA(GCU) + Arg-tRNA(AGA) + 4 Asn-tRNA(AAC) + 2 Asn-tRNA(AAU) + 3 Asp-tRNA(GAC) + 2 Asp-tRNA(GAU) + 7 Gln-tRNA(CAA) + 12 Glu-tRNA(GAA) + 2 Glu-tRNA(GAG) + Gly-tRNA(GGC) + 3 Gly-tRNA(GGU) + His-tRNA(CAC) + His-tRNA(CAU) + 7 Ile-tRNA(AUA) + Ile-tRNA(AUC) + 3 Ile-tRNA(AUU) + Leu-tRNA(CUG) + 2 Leu-tRNA(CUU) + 2 Leu-tRNA(UUA) + 3 Leu-tRNA(UUG) + 14 Lys-tRNA(AAA) + 3 Lys-tRNA(AAG) + Met1-tRNA(AUG1) + 2 Met2-tRNA(AUG) + 2 Phe-tRNA(UUU) + Pro-tRNA(CCU) + 3 Thr-tRNA(ACA) + Thr-tRNA(ACC) + 3 Thr-tRNA(ACU) + Trp-tRNA(UGG) + 2 Tyr-tRNA(UAC) + Tyr-tRNA(UAU) + 3 Val-tRNA(GUC) + 3 Val-tRNA(GUU) + 2 Arg-tRNA(AGG) + Cys-tRNA(UGU) + Pro-tRNA(CCG) + 3 Ser-tRNA(AGU) + 2 Thr-tRNA(ACG) => 457 H+ + 457 phosphate + 233 ADP + 224 GDP + 14 tRNA(AAA) + 4 tRNA(AAC) + 3 tRNA(AAG) + 2 tRNA(AAU) + 3 tRNA(ACA) + tRNA(ACC) + 3 tRNA(ACU) + tRNA(AGA) + 7 tRNA(AUA) + tRNA(AUC) + 2 tRNA(AUG) + tRNA(AUG1) + 3 tRNA(AUU) + 7 tRNA(CAA) + tRNA(CAC) + tRNA(CAU) + tRNA(CCU) + tRNA(CUG) + 2 tRNA(CUU) + 12 tRNA(GAA) + 3 tRNA(GAC) + 2 tRNA(GAG) + 2 tRNA(GAU) + 3 tRNA(GCA) + tRNA(GCU) + tRNA(GGC) + 3 tRNA(GGU) + 3 tRNA(GUC) + 3 tRNA(GUU) + 2 tRNA(UAC) + tRNA(UAU) + tRNA(UGG) + 2 tRNA(UUA) + 3 tRNA(UUG) + 2 tRNA(UUU) + 2 tRNA(ACG) + 2 tRNA(AGG) + 3 tRNA(AGU) + tRNA(CCG) + tRNA(UGU) + YEL003W_peptide  (cytoplasm)
   Genes: Ribosome

16446. YEL003W folding (YEL003W_folding_cytoplasm)
   YEL003W_peptide => YEL003W_folding  (cytoplasm)

16447. YEL003W Misfolding (YEL003W_misfolding_cytoplasm)
   YEL003W_folding => YEL003W_misfolding  (cytoplasm)

16448. YEL003W refolding (YEL003W_refolding_cytoplasm)
   YEL003W_misfolding => YEL003W_folding  (cytoplasm)

16449. biosynthesis of PFD (PFD_biosynthesis)
   YEL003W_folding + YGR078C_folding + YNL153C_folding + YLR200W_folding + YJL179W_folding + YML094W_folding => PFD  (cytoplasm)

16450. Degradation of PFD (PFD_degradation)
   PFD => YEL003W_subunit + YGR078C_subunit + YNL153C_subunit + YLR200W_subunit + YJL179W_subunit + YML094W_subunit  (cytoplasm)

16451. degradation of YEL003W Peptide (YEL003W_subunit_degradation)
   144 H2O + 144 ATP + YEL003W_subunit => 144 H+ + 144 phosphate + 14 L-glutamate + 3 L-methionine + 4 L-alanine + 7 L-glutamine + 144 ADP + 5 L-aspartate + 4 L-glycine + 3 L-arginine + 6 L-asparagine + 3 L-serine + L-cysteine + 2 L-histidine + 11 L-isoleucine + 2 L-proline + 9 L-threonine + L-tryptophan + 3 L-tyrosine + 8 L-leucine + 17 L-lysine + 2 L-phenylalanine + 6 L-valine  (cytoplasm)
   Genes: Proteasome

16452. degradation of YGR078C Peptide (YGR078C_subunit_degradation)
   258 H2O + 258 ATP + YGR078C_subunit => 258 H+ + 258 phosphate + 20 L-glutamate + 4 L-methionine + 10 L-alanine + 12 L-glutamine + 258 ADP + 17 L-aspartate + 5 L-glycine + 9 L-arginine + 12 L-asparagine + 10 L-serine + 3 L-cysteine + 2 L-histidine + 13 L-isoleucine + 7 L-proline + 12 L-threonine + 2 L-tryptophan + 5 L-tyrosine + 24 L-leucine + 17 L-lysine + 7 L-phenylalanine + 8 L-valine  (cytoplasm)
   Genes: Proteasome

16453. degradation of YNL153C Peptide (YNL153C_subunit_degradation)
   167 H2O + 167 ATP + YNL153C_subunit => 167 H+ + 167 phosphate + 16 L-glutamate + 3 L-methionine + 7 L-alanine + 11 L-glutamine + 167 ADP + 14 L-aspartate + 3 L-glycine + 7 L-arginine + 6 L-asparagine + 5 L-serine + 10 L-isoleucine + 2 L-proline + 4 L-threonine + 3 L-tyrosine + 16 L-leucine + 12 L-lysine + 5 L-phenylalanine + 5 L-valine  (cytoplasm)
   Genes: Proteasome

16454. degradation of YLR200W Peptide (YLR200W_subunit_degradation)
   148 H2O + 148 ATP + YLR200W_subunit => 148 H+ + 148 phosphate + 20 L-glutamate + 2 L-methionine + 5 L-alanine + 9 L-glutamine + 148 ADP + 4 L-aspartate + 4 L-glycine + 7 L-arginine + 8 L-asparagine + 4 L-serine + L-cysteine + 6 L-isoleucine + 3 L-proline + 8 L-threonine + 2 L-tyrosine + 13 L-leucine + 9 L-lysine + 3 L-phenylalanine + 6 L-valine  (cytoplasm)
   Genes: Proteasome

16455. degradation of YJL179W Peptide (YJL179W_subunit_degradation)
   141 H2O + 141 ATP + YJL179W_subunit => 141 H+ + 141 phosphate + 8 L-glutamate + 4 L-methionine + 5 L-alanine + 8 L-glutamine + 141 ADP + 8 L-aspartate + L-glycine + 5 L-arginine + 6 L-asparagine + 7 L-serine + L-cysteine + L-histidine + 4 L-isoleucine + L-proline + 9 L-threonine + L-tryptophan + 4 L-tyrosine + 15 L-leucine + 14 L-lysine + L-phenylalanine + 6 L-valine  (cytoplasm)
   Genes: Proteasome

16456. degradation of YML094W Peptide (YML094W_subunit_degradation)
   211 H2O + 211 ATP + YML094W_subunit => 211 H+ + 211 phosphate + 11 L-glutamate + 4 L-methionine + 15 L-alanine + 23 L-glutamine + 211 ADP + 8 L-aspartate + 6 L-glycine + 2 L-arginine + 5 L-asparagine + 13 L-serine + L-cysteine + 2 L-histidine + 13 L-isoleucine + 3 L-proline + 8 L-threonine + 5 L-tyrosine + 11 L-leucine + 20 L-lysine + 5 L-phenylalanine + 8 L-valine  (cytoplasm)
   Genes: Proteasome

16457. YEL003W Misfolding degradation (YEL003W_degradation_misfolding_cytoplasm)
   YEL003W_misfolding => YEL003W_subunit  (cytoplasm)

16458. biosynthesis of YGR078C Peptide (YGR078C_translation)
   838 H2O + 438 ATP + 400 GTP + Ala-tRNA(GCA) + 2 Ala-tRNA(GCC) + 3 Ala-tRNA(GCG) + 4 Ala-tRNA(GCU) + 3 Arg-tRNA(AGA) + 6 Asn-tRNA(AAC) + 6 Asn-tRNA(AAU) + 11 Asp-tRNA(GAC) + 6 Asp-tRNA(GAU) + 5 Gln-tRNA(CAA) + 7 Gln-tRNA(CAG) + 13 Glu-tRNA(GAA) + 7 Glu-tRNA(GAG) + 3 Gly-tRNA(GGC) + 2 Gly-tRNA(GGG) + 2 His-tRNA(CAC) + 7 Ile-tRNA(AUA) + 5 Ile-tRNA(AUC) + Ile-tRNA(AUU) + 3 Leu-tRNA(CUC) + 5 Leu-tRNA(CUG) + 2 Leu-tRNA(CUU) + 3 Leu-tRNA(UUA) + 11 Leu-tRNA(UUG) + 6 Lys-tRNA(AAA) + 11 Lys-tRNA(AAG) + Met1-tRNA(AUG1) + 3 Met2-tRNA(AUG) + 5 Phe-tRNA(UUC) + 2 Phe-tRNA(UUU) + 2 Pro-tRNA(CCA) + Pro-tRNA(CCC) + Pro-tRNA(CCU) + 3 Ser-tRNA(AGC) + 3 Ser-tRNA(UCC) + 3 Ser-tRNA(UCU) + 4 Thr-tRNA(ACA) + Thr-tRNA(ACC) + 2 Thr-tRNA(ACU) + 2 Trp-tRNA(UGG) + 3 Tyr-tRNA(UAC) + 2 Tyr-tRNA(UAU) + Val-tRNA(GUA) + 2 Val-tRNA(GUC) + 2 Val-tRNA(GUG) + 3 Val-tRNA(GUU) + 2 Arg-tRNA(AGG) + Arg-tRNA(CGC) + 2 Arg-tRNA(CGG) + 3 Cys-tRNA(UGC) + 3 Pro-tRNA(CCG) + Ser-tRNA(AGU) + 5 Thr-tRNA(ACG) + Arg-tRNA(CGA) => 838 H+ + 838 phosphate + 438 ADP + 400 GDP + 6 tRNA(AAA) + 6 tRNA(AAC) + 11 tRNA(AAG) + 6 tRNA(AAU) + 4 tRNA(ACA) + tRNA(ACC) + 2 tRNA(ACU) + 3 tRNA(AGA) + 3 tRNA(AGC) + 7 tRNA(AUA) + 5 tRNA(AUC) + 3 tRNA(AUG) + tRNA(AUG1) + tRNA(AUU) + 5 tRNA(CAA) + 2 tRNA(CAC) + 7 tRNA(CAG) + 2 tRNA(CCA) + tRNA(CCC) + tRNA(CCU) + 3 tRNA(CUC) + 5 tRNA(CUG) + 2 tRNA(CUU) + 13 tRNA(GAA) + 11 tRNA(GAC) + 7 tRNA(GAG) + 6 tRNA(GAU) + tRNA(GCA) + 2 tRNA(GCC) + 3 tRNA(GCG) + 4 tRNA(GCU) + 3 tRNA(GGC) + 2 tRNA(GGG) + tRNA(GUA) + 2 tRNA(GUC) + 2 tRNA(GUG) + 3 tRNA(GUU) + 3 tRNA(UAC) + 2 tRNA(UAU) + 3 tRNA(UCC) + 3 tRNA(UCU) + 2 tRNA(UGG) + 3 tRNA(UUA) + 5 tRNA(UUC) + 11 tRNA(UUG) + 2 tRNA(UUU) + 5 tRNA(ACG) + 2 tRNA(AGG) + tRNA(AGU) + 3 tRNA(CCG) + tRNA(CGC) + 2 tRNA(CGG) + 3 tRNA(UGC) + tRNA(CGA) + YGR078C_peptide  (cytoplasm)
   Genes: Ribosome

16459. YGR078C folding (YGR078C_folding_cytoplasm)
   YGR078C_peptide => YGR078C_folding  (cytoplasm)

16460. YGR078C Misfolding (YGR078C_misfolding_cytoplasm)
   YGR078C_folding => YGR078C_misfolding  (cytoplasm)

16461. YGR078C refolding (YGR078C_refolding_cytoplasm)
   YGR078C_misfolding => YGR078C_folding  (cytoplasm)

16462. YGR078C Misfolding degradation (YGR078C_degradation_misfolding_cytoplasm)
   YGR078C_misfolding => YGR078C_subunit  (cytoplasm)

16463. biosynthesis of YNL153C Peptide (YNL153C_translation)
   546 H2O + 286 ATP + 260 GTP + 2 Ala-tRNA(GCA) + Ala-tRNA(GCC) + 2 Ala-tRNA(GCG) + 2 Ala-tRNA(GCU) + Arg-tRNA(AGA) + 4 Arg-tRNA(CGU) + 5 Asn-tRNA(AAC) + Asn-tRNA(AAU) + 7 Asp-tRNA(GAC) + 7 Asp-tRNA(GAU) + 4 Gln-tRNA(CAA) + 7 Gln-tRNA(CAG) + 9 Glu-tRNA(GAA) + 7 Glu-tRNA(GAG) + Gly-tRNA(GGC) + Gly-tRNA(GGU) + Ile-tRNA(AUA) + 4 Ile-tRNA(AUC) + 5 Ile-tRNA(AUU) + Leu-tRNA(CUA) + 4 Leu-tRNA(CUC) + 3 Leu-tRNA(CUG) + 2 Leu-tRNA(CUU) + 3 Leu-tRNA(UUA) + 3 Leu-tRNA(UUG) + 5 Lys-tRNA(AAA) + 7 Lys-tRNA(AAG) + Met1-tRNA(AUG1) + 2 Met2-tRNA(AUG) + 2 Phe-tRNA(UUC) + 3 Phe-tRNA(UUU) + Pro-tRNA(CCA) + Pro-tRNA(CCC) + Ser-tRNA(AGC) + Ser-tRNA(UCC) + Ser-tRNA(UCG) + Ser-tRNA(UCU) + Thr-tRNA(ACC) + 2 Thr-tRNA(ACU) + 2 Tyr-tRNA(UAC) + Tyr-tRNA(UAU) + Val-tRNA(GUA) + 3 Val-tRNA(GUG) + Val-tRNA(GUU) + 2 Arg-tRNA(AGG) + Gly-tRNA(GGA) + Ser-tRNA(AGU) + Thr-tRNA(ACG) => 546 H+ + 546 phosphate + 286 ADP + 260 GDP + 5 tRNA(AAA) + 5 tRNA(AAC) + 7 tRNA(AAG) + tRNA(AAU) + tRNA(ACC) + 2 tRNA(ACU) + tRNA(AGA) + tRNA(AGC) + tRNA(AUA) + 4 tRNA(AUC) + 2 tRNA(AUG) + tRNA(AUG1) + 5 tRNA(AUU) + 4 tRNA(CAA) + 7 tRNA(CAG) + tRNA(CCA) + tRNA(CCC) + 4 tRNA(CGU) + tRNA(CUA) + 4 tRNA(CUC) + 3 tRNA(CUG) + 2 tRNA(CUU) + 9 tRNA(GAA) + 7 tRNA(GAC) + 7 tRNA(GAG) + 7 tRNA(GAU) + 2 tRNA(GCA) + tRNA(GCC) + 2 tRNA(GCG) + 2 tRNA(GCU) + tRNA(GGC) + tRNA(GGU) + tRNA(GUA) + 3 tRNA(GUG) + tRNA(GUU) + 2 tRNA(UAC) + tRNA(UAU) + tRNA(UCC) + tRNA(UCG) + tRNA(UCU) + 3 tRNA(UUA) + 2 tRNA(UUC) + 3 tRNA(UUG) + 3 tRNA(UUU) + tRNA(ACG) + 2 tRNA(AGG) + tRNA(AGU) + tRNA(GGA) + YNL153C_peptide  (cytoplasm)
   Genes: Ribosome

16464. YNL153C folding (YNL153C_folding_cytoplasm)
   YNL153C_peptide => YNL153C_folding  (cytoplasm)

16465. YNL153C Misfolding (YNL153C_misfolding_cytoplasm)
   YNL153C_folding => YNL153C_misfolding  (cytoplasm)

16466. YNL153C refolding (YNL153C_refolding_cytoplasm)
   YNL153C_misfolding => YNL153C_folding  (cytoplasm)

16467. YNL153C Misfolding degradation (YNL153C_degradation_misfolding_cytoplasm)
   YNL153C_misfolding => YNL153C_subunit  (cytoplasm)

16468. biosynthesis of YLR200W Peptide (YLR200W_translation)
   494 H2O + 264 ATP + 230 GTP + 2 Ala-tRNA(GCA) + 2 Ala-tRNA(GCC) + Ala-tRNA(GCU) + 4 Arg-tRNA(AGA) + Arg-tRNA(CGU) + 4 Asn-tRNA(AAC) + 4 Asn-tRNA(AAU) + 3 Asp-tRNA(GAC) + Asp-tRNA(GAU) + 7 Gln-tRNA(CAA) + 2 Gln-tRNA(CAG) + 13 Glu-tRNA(GAA) + 7 Glu-tRNA(GAG) + 2 Gly-tRNA(GGC) + Gly-tRNA(GGU) + Ile-tRNA(AUA) + Ile-tRNA(AUC) + 4 Ile-tRNA(AUU) + 2 Leu-tRNA(CUA) + Leu-tRNA(CUG) + Leu-tRNA(CUU) + 7 Leu-tRNA(UUA) + 2 Leu-tRNA(UUG) + 5 Lys-tRNA(AAA) + 4 Lys-tRNA(AAG) + Met1-tRNA(AUG1) + Met2-tRNA(AUG) + Phe-tRNA(UUC) + 2 Phe-tRNA(UUU) + 2 Pro-tRNA(CCA) + Pro-tRNA(CCU) + Ser-tRNA(AGC) + Ser-tRNA(UCC) + Ser-tRNA(UCU) + 6 Thr-tRNA(ACA) + Thr-tRNA(ACC) + Thr-tRNA(ACU) + Tyr-tRNA(UAC) + Tyr-tRNA(UAU) + Val-tRNA(GUA) + Val-tRNA(GUC) + 3 Val-tRNA(GUG) + Val-tRNA(GUU) + 2 Arg-tRNA(AGG) + Cys-tRNA(UGC) + Gly-tRNA(GGA) + Ser-tRNA(AGU) => 494 H+ + 494 phosphate + 264 ADP + 230 GDP + 5 tRNA(AAA) + 4 tRNA(AAC) + 4 tRNA(AAG) + 4 tRNA(AAU) + 6 tRNA(ACA) + tRNA(ACC) + tRNA(ACU) + 4 tRNA(AGA) + tRNA(AGC) + tRNA(AUA) + tRNA(AUC) + tRNA(AUG) + tRNA(AUG1) + 4 tRNA(AUU) + 7 tRNA(CAA) + 2 tRNA(CAG) + 2 tRNA(CCA) + tRNA(CCU) + tRNA(CGU) + 2 tRNA(CUA) + tRNA(CUG) + tRNA(CUU) + 13 tRNA(GAA) + 3 tRNA(GAC) + 7 tRNA(GAG) + tRNA(GAU) + 2 tRNA(GCA) + 2 tRNA(GCC) + tRNA(GCU) + 2 tRNA(GGC) + tRNA(GGU) + tRNA(GUA) + tRNA(GUC) + 3 tRNA(GUG) + tRNA(GUU) + tRNA(UAC) + tRNA(UAU) + tRNA(UCC) + tRNA(UCU) + 7 tRNA(UUA) + tRNA(UUC) + 2 tRNA(UUG) + 2 tRNA(UUU) + 2 tRNA(AGG) + tRNA(AGU) + tRNA(GGA) + tRNA(UGC) + YLR200W_peptide  (cytoplasm)
   Genes: Ribosome

16469. YLR200W folding (YLR200W_folding_cytoplasm)
   YLR200W_peptide => YLR200W_folding  (cytoplasm)

16470. YLR200W Misfolding (YLR200W_misfolding_cytoplasm)
   YLR200W_folding => YLR200W_misfolding  (cytoplasm)

16471. YLR200W refolding (YLR200W_refolding_cytoplasm)
   YLR200W_misfolding => YLR200W_folding  (cytoplasm)

16472. YLR200W Misfolding degradation (YLR200W_degradation_misfolding_cytoplasm)
   YLR200W_misfolding => YLR200W_subunit  (cytoplasm)